Chlorocyclohexane and chlorobenzene degradation in Neisseria cinerea
Subsystem of 483.52 (emmamglass/Bacterial_Pathogens_GENRE_Database), a genome-scale metabolic model of Neisseria cinerea. It holds 5 reactions and 1 gene.
The model file names no subsystems; reactions are grouped by the subsystem or pathway that their identifiers have in BiGG, VMH, KEGG or MetaCyc, so a group may be only a fragment of its pathway.
Gene identifiers with a prefix, such as xba:C7S18_18470, appear to be sequence matches in KEGG and can belong to other species.

1. 4-carboxymethylenebut-2-en-4-olide lactonohydrolase (rxn38509_c), EC 3.1.1.45
   trans-4-Carboxymethylenebut-2-en-4-olide + H2O ⇌ Maleylacetate + H+  (cytosol)
   Genes: xba:C7S18_18470

2. 4-Carboxymethylenebut-2-en-4-olide lactonohydrolase (rxn38059_c), EC 3.1.1.45
   4-Carboxymethylenebut-2-en-4-olide + H2O ⇌ H+ + Maleylacetate  (cytosol)
   Genes: xba:C7S18_18470

3. 4-carboxymethylenebut-2-en-4-olide lactonohydrolase (rxn04650_c), EC 3.1.1.45
   2,5-Dichloro-carboxymethylenebut-2-en-4-olide + H2O → 2,5-Dichloro-4-oxohex-2-enedioate + H+  (cytosol)
   Genes: xba:C7S18_18470

4. 2,3,5-trichlorodienelactone lactonohydrolase (rxn15998_c), EC 3.1.1.45
   2,3,5-Trichlorodienelactone + H2O → 2,3,5-Trichloromaleylacetate + H+  (cytosol)
   Genes: xba:C7S18_18470

5. Protoanemonin lactonohydrolase (rxn03800_c), EC 3.1.1.45
   Protoanemonin + H2O ⇌ cis-Acetylacrylate + H+  (cytosol)
   Genes: xba:C7S18_18470